Thiamine metabolism in Listeria monocytogenes serotype 4b str. 10-0809
Subsystem of 1196162.3 (emmamglass/PATHGENN), a genome-scale metabolic model of Listeria monocytogenes serotype 4b str. 10-0809. It holds 10 reactions and 12 genes.
The model file names no subsystems; reactions are grouped by the subsystem or pathway that their identifiers have in BiGG, VMH, KEGG or MetaCyc, so a group may be only a fragment of its pathway.
The model names genes by KEGG entries, such as lmf:LMOf2365_1382. These are probably homologs, not this organism's own genes.

reaction | equation | compartment | EC | gene rule | PMID
rxn27845_c: 1-Deoxy-D-Xylulose-5-Phosphate Synthase | Pyruvate + H+ + Glyceraldehyde3-phosphate → 1-deoxy-D-xylulose5-phosphate + CO2 | cytosol | 2.2.1.7 | lmf:LMOf2365_1382 | -
rxn31983_c: Hydroxyethylthiazole Kinase | 4-Methyl-5--2-hydroxyethyl-thiazole + ATP ⇌ 4-Methyl-5--2-phosphoethyl-thiazole + ADP + H+ | cytosol | 2.7.1.50 | lmc:Lm4b_00335 | -
rxn29006_c: Tmp-Ppase | 4-Amino-2-methyl-5-diphosphomethylpyrimidine + H+ + 4-Methyl-5--2-phosphoethyl-thiazole ⇌ PPi + Thiamine phosphate | cytosol | 2.5.1.3 | lmf:LMOf2365_0336 | -
rxn33098_c: Rxnqt-4191.D | Thiamine phosphate + H2O → Thiamin + Phosphate + H+ | cytosol | 3.1.3.-, 3.1.3.100, 3.1.3.2 | lmf:LMOf2365_1847 or ach:Achl_0061 or lmf:LMOf2365_1349 or llm:llmg_1854 or psuu:Psuf_007680 | -
rxn32226_c: Thiamine Pyrophosphokinase | ATP + Thiamin ⇌ AMP + TPP + H+ | cytosol | 2.7.6.2 | lmf:LMOf2365_1845 | -
rxn31790_c: Thiamin Diphosphate Phosphohydrolase | H2O + TPP ⇌ Phosphate + H+ + Thiamine phosphate | cytosol | 3.6.1.15 | lmf:LMOf2365_1847 or ach:Achl_0061 or lmf:LMOf2365_1349 or psuu:Psuf_007680 | -
rxn01538_c: ATP:thiamine phosphotransferase | ADP + Thiamine phosphate → ATP + Thiamin | cytosol | 2.7.1.89 | psky:A6B44_06485 | -
rxn28046_c: Hydroxymethylpyrimidine Kinase (Phosphorylating) | Toxopyrimidine + ATP ⇌ ADP + H+ + 4-Amino-5-phosphomethyl-2-methylpyrimidine | cytosol | 2.7.1.49 | lmf:LMOf2365_0335 | -
rxn28109_c: Hydroxymethylpyrimidine Phosphokinase | 4-Amino-5-phosphomethyl-2-methylpyrimidine + ATP ⇌ ADP + 4-Amino-2-methyl-5-diphosphomethylpyrimidine | cytosol | 2.7.4.7 | lmf:LMOf2365_0335 | -
rxn32104_c: Thiamin Hydrolase | Toxopyrimidine + 4-Methyl-5--2-hydroxyethyl-thiazole → H2O + Thiamin | cytosol | 3.5.99.2 | lmf:LMOf2365_0333 | -

Genes: lmf:LMOf2365_1382, lmc:Lm4b_00335, lmf:LMOf2365_1847, ach:Achl_0061, lmf:LMOf2365_1349, llm:llmg_1854, psuu:Psuf_007680, psky:A6B44_06485, lmf:LMOf2365_0336, lmf:LMOf2365_1845, lmf:LMOf2365_0335, lmf:LMOf2365_0333